Organism: Bos taurus
Category: Metabolic
Propagated by homology from PW037558

Description:
A triglyceride (TG, triacylglycerol, TAG, or triacylglyceride) is an ester derived from glycerol and three fatty acids. Triglycerides are the main constituents of body fat in humans and other animals, as well as vegetable fat. They are also present in the blood to enable the bidirectional transference of adipose fat and blood glucose from the liver, and are a major component of human skin oils. (Wikipedia) De novo biosynthesis of triglycerides is also known as the phosphatidic acid pathway, and it is mainly associated with the liver and adipose tissue. All membrane-localized enzymes are coloured dark green in the image. First, dihydroxyacetone phosphate (or glycerone phosphate) from glycolysis is used by the cytosolic enzyme glycerol-3-phosphate dehydrogenase [NAD(+)] to synthesize sn-glycerol 3-phosphate. Second, the mitochondrial outer membrane enzyme glycerol-3-phosphate acyltransferase esterifies an acyl-group to the sn-1 position of sn-glycerol 3-phosphate to form 1-acyl-sn-glycerol 3-phosphate (lysophosphatidic acid or LPA). The next three steps are localized to the endoplasmic reticulum membrane. The enzyme 1-acyl-sn-glycerol-3-phosphate acyltransferase converts LPA into phosphatidic acid (1,2-diacyl-sn-glycerol 3-phosphate) by esterifying an acyl-group to the sn-2 position of the glycerol backbone. Next, magnesium-dependent phosphatidate phosphatase catalyzes the conversion of phosphatidic acid into diacylglycerol. Last, the enzyme diacylglycerol O-acyltransferase synthesizes triacylglycerol from diacylglycerol and a fatty acyl-CoA.

Reactions among these elements:
1. Dihydroxyacetone phosphate + NADH => Glycerol 3-phosphate + NAD; catalysed by Glycerol-3-phosphate dehydrogenase [NAD(+)], cytoplasmic (GPD1)
2. Docosanoyl-CoA + Glycerol 3-phosphate => Coenzyme A + LysoPA(22:0/0:0); catalysed by Glycerol-3-phosphate acyltransferase (GNPAT)
3. LysoPA(22:0/0:0) + Isooctadecanoyl-CoA => Coenzyme A + PA(22:0/i-18:0); catalysed by 1-Acyl-sn-glycerol-3-phosphate acyltransferase (AGPAT1)
4. PA(22:0/i-18:0) + Water => DG(22:0/i-18:0/0:0) + Phosphate; catalysed by Phosphatidate phosphatase
5. DG(22:0/i-18:0/0:0) + Tetradecanoyl-CoA  => TG(22:0/i-18:0/14:0) + Coenzyme A; catalysed by Diacylglycerol O-acyltransferase

Proteins:
Glycerol-3-phosphate dehydrogenase [NAD(+)], cytoplasmic (GPD1, Q5EA88)

Metabolites:
Coenzyme A; DG(22:0/i-18:0/0:0); Dihydroxyacetone phosphate; Docosanoyl-CoA; Glycerol 3-phosphate; Hydrogen Ion; Isooctadecanoyl-CoA; LysoPA(22:0/0:0); NAD; NADH; PA(22:0/i-18:0); Phosphate; Tetradecanoyl-CoA ; TG(22:0/i-18:0/14:0); Water

Pathway: De Novo Triacylglycerol Biosynthesis TG(22:0/i-18:0/14:0) (PW163229)